Oryza_sativa_SEED_model (dengxiao01/model_contorl): phytyl diphosphate biosynthesis
Organism: Oryza sativa
3 reactions and 1 gene.
The model file names no subsystems; reactions are grouped by the subsystem or pathway that their identifiers have in BiGG, VMH, KEGG or MetaCyc, so a group may be only a fragment of its pathway.

reaction | equation | compartment | EC | gene rule | PMID
dihydrogeranylgeranyl-diphosphate:NADP+ oxidoreductase | NADPH + H+ + Geranylgeranyl diphosphate → NADP + Dihydrogeranylgeranyl diphosphate | stroma_0 | 1.3.1.- | LOC_Os02g51080.1 | -
tetrahydrogeranylgeranyl-diphosphate:NADP+ oxidoreductase | NADPH + H+ + Dihydrogeranylgeranyl diphosphate → NADP + Tetrahydrogeranylgeranyl diphosphate | stroma_0 | 1.3.1.- | LOC_Os02g51080.1 | -
phytyl-diphosphate:NADP+ oxidoreductase | NADPH + H+ + Tetrahydrogeranylgeranyl diphosphate → NADP + Phytyl diphosphate | stroma_0 | 1.3.1.- | LOC_Os02g51080.1 | -